Ochrobactrum_A_rhizosphaerae_MAG_02_testmultiplegenomes (TheMEMOLab/SalmonMicrobialGenomeAtlas_SMGA): Pentose phosphate pathway
Organism: an organism or community that the file does not name
26 reactions and 35 genes.

- 5-Dehydro-D-gluconate + H+ + NADPH <=> D-gluconate + NADP+ in the cytosol. 5-dehydro-D-gluconate reductase (EC 1.1.1, 1.1.1.69), encoded by Ochrobactrum_A_rhizosphaerae_MAG_02__testmultiplegenomes.RAST.CDS.1091.
- FAD + D-gluconate => 2-Dehydro-D-gluconate + FADH2 in the cytosol. gluconate 2-dehydrogenase (acceptor), encoded by Ochrobactrum_A_rhizosphaerae_MAG_02__testmultiplegenomes.RAST.CDS.1786 or Ochrobactrum_A_rhizosphaerae_MAG_02__testmultiplegenomes.RAST.CDS.1785 or Ochrobactrum_A_rhizosphaerae_MAG_02__testmultiplegenomes.RAST.CDS.1787.
- Gluconolactone + H2O <=> D-gluconate + H+ in the cytosol. D-Glucono-1,5-lactone lactonohydrolase, encoded by Ochrobactrum_A_rhizosphaerae_MAG_02__testmultiplegenomes.RAST.CDS.3382 or Ochrobactrum_A_rhizosphaerae_MAG_02__testmultiplegenomes.RAST.CDS.3420 or Ochrobactrum_A_rhizosphaerae_MAG_02__testmultiplegenomes.RAST.CDS.2838.
- D-gluconate => 2-Dehydro-3-deoxy-D-gluconate + H2O in the cytosol. Gluconate dehydratase, encoded by Ochrobactrum_A_rhizosphaerae_MAG_02__testmultiplegenomes.RAST.CDS.1806 or Ochrobactrum_A_rhizosphaerae_MAG_02__testmultiplegenomes.RAST.CDS.3381.
- ATP + D-gluconate => 6-Phospho-D-gluconate + ADP + H+ in the cytosol. gluconokinase (EC 2.7.1.12), encoded by Ochrobactrum_A_rhizosphaerae_MAG_02__testmultiplegenomes.RAST.CDS.568.
- 6-Phospho-D-gluconate => 2-Dehydro-3-deoxy-D-gluconate 6-phosphate + H2O in the cytosol. 6-phosphogluconate dehydratase (EC 4.2.1.12), encoded by Ochrobactrum_A_rhizosphaerae_MAG_02__testmultiplegenomes.RAST.CDS.3267.
- 2-Dehydro-3-deoxy-D-gluconate 6-phosphate <=> Glyceraldehyde 3-phosphate + Pyruvate in the cytosol. 2-dehydro-3-deoxy-D-gluconate-6-phosphate, encoded by Ochrobactrum_A_rhizosphaerae_MAG_02__testmultiplegenomes.RAST.CDS.1904 or Ochrobactrum_A_rhizosphaerae_MAG_02__testmultiplegenomes.RAST.CDS.1073.
- 2-deoxy-D-ribose 5-phosphate(2-) <=> Acetaldehyde + Glyceraldehyde 3-phosphate in the cytosol. 2-Deoxy-D-ribose-5-phosphate acetaldehyde-lyase, encoded by Ochrobactrum_A_rhizosphaerae_MAG_02__testmultiplegenomes.RAST.CDS.2439.
- Glyceraldehyde 3-phosphate + Sedoheptulose 7-phosphate <=> D-Erythrose 4-phosphate + D-Fructose 6-phosphate in the cytosol. Transaldolase (EC 2.2.1.2), encoded by Ochrobactrum_A_rhizosphaerae_MAG_02__testmultiplegenomes.RAST.CDS.814.
- Sedoheptulose 1,7-bisphosphate <=> Dihydroxyacetone phosphate + D-Erythrose 4-phosphate in the cytosol. Sedoheptulose 1,7-bisphosphate D-glyceraldehyde-3-phosphate-lyase (EC 4.1.2, 4.1.2.13), encoded by Ochrobactrum_A_rhizosphaerae_MAG_02__testmultiplegenomes.RAST.CDS.2112 or Ochrobactrum_A_rhizosphaerae_MAG_02__testmultiplegenomes.RAST.CDS.738.
- D-Erythrose 4-phosphate + D-xylulose 5-phosphate(2-) <=> D-Fructose 6-phosphate + Glyceraldehyde 3-phosphate in the cytosol. Transketolase (EC 2.2.1.1), encoded by Ochrobactrum_A_rhizosphaerae_MAG_02__testmultiplegenomes.RAST.CDS.733.
- alpha-D-Ribose 5-phosphate + D-xylulose 5-phosphate(2-) <=> Glyceraldehyde 3-phosphate + Sedoheptulose 7-phosphate in the cytosol. Transketolase (EC 2.2.1.1), encoded by Ochrobactrum_A_rhizosphaerae_MAG_02__testmultiplegenomes.RAST.CDS.733.
- 6-Phospho-D-gluconate + NADP+ => CO2 + NADPH + D-ribulose 5-phosphate(2-) in the cytosol. Phosphogluconate Dehydrogenase (EC 1.1.1.351, 1.1.1.44), encoded by Ochrobactrum_A_rhizosphaerae_MAG_02__testmultiplegenomes.RAST.CDS.510 or Ochrobactrum_A_rhizosphaerae_MAG_02__testmultiplegenomes.RAST.CDS.510.
- alpha-D-Ribose 5-phosphate <=> D-ribulose 5-phosphate(2-) in the cytosol. Ribose-5-Phosphate Isomerase (EC 5.3.1.6), encoded by Ochrobactrum_A_rhizosphaerae_MAG_02__testmultiplegenomes.RAST.CDS.1274.
- 6-Phospho-D-gluconate + NAD+ => CO2 + NADH + D-ribulose 5-phosphate(2-) in the cytosol. phosphogluconate dehydrogenase, NAD-dependent, encoded by Ochrobactrum_A_rhizosphaerae_MAG_02__testmultiplegenomes.RAST.CDS.510.
- ATP + 2-deoxy-D-ribose => 2-deoxy-D-ribose 5-phosphate(2-) + ADP + H+ in the cytosol. Deoxyribokinase (EC 2.7.1.15), encoded by Ochrobactrum_A_rhizosphaerae_MAG_02__testmultiplegenomes.RAST.CDS.1575 or Ochrobactrum_A_rhizosphaerae_MAG_02__testmultiplegenomes.RAST.CDS.2438 or Ochrobactrum_A_rhizosphaerae_MAG_02__testmultiplegenomes.RAST.CDS.3524 or Ochrobactrum_A_rhizosphaerae_MAG_02__testmultiplegenomes.RAST.CDS.2402.
- D-Glucose 6-phosphate + NADP+ <=> 6-phospho-D-glucono-1,5-lactone + H+ + NADPH in the cytosol. Glucose 6-Phosphate Dehydrogenase (EC 1.1.1.363, 1.1.1.49), encoded by Ochrobactrum_A_rhizosphaerae_MAG_02__testmultiplegenomes.RAST.CDS.3269.
- 6-phospho-D-glucono-1,5-lactone + H2O => 6-Phospho-D-gluconate + H+ in the cytosol. 6-Phosphogluconolactonase (EC 3.1.1.31), encoded by Ochrobactrum_A_rhizosphaerae_MAG_02__testmultiplegenomes.RAST.CDS.3268 or Ochrobactrum_A_rhizosphaerae_MAG_02__testmultiplegenomes.RAST.CDS.2644.
- D-glucose [extracellular space] + H2O [extracellular space] + Ubiquinone-8 [cytosol] => D-gluconate [extracellular space] + H+ [extracellular space] + Ubiquinol-8 [cytosol]. Glucose dehydrogenase (ubiquinone-8 as acceptor), encoded by Ochrobactrum_A_rhizosphaerae_MAG_02__testmultiplegenomes.RAST.CDS.1642.
- 5-Dehydro-D-gluconate + H+ + NADH <=> L-Idonate + NAD+ in the cytosol. L-idonate 5-dehydrogenase (EC 1.1.1.264, 1.1.1.366), encoded by Ochrobactrum_A_rhizosphaerae_MAG_02__testmultiplegenomes.RAST.CDS.1092.
- 5-Dehydro-D-gluconate + H+ + NADPH => L-Idonate + NADP+ in the cytosol. L-indonate 5-dehydrogenase (NADP) (EC 1.1.1.264), encoded by Ochrobactrum_A_rhizosphaerae_MAG_02__testmultiplegenomes.RAST.CDS.1092.
- ATP + D-Ribose 1,5-bisphosphate => ADP + 5-Phospho-alpha-D-ribose 1-diphosphate in the cytosol. ribose-1,5-bisphosphokinase (EC 2.7.4.23), encoded by Ochrobactrum_A_rhizosphaerae_MAG_02__testmultiplegenomes.RAST.CDS.1935.
- ATP + alpha-D-Ribose 5-phosphate <=> AMP + H+ + 5-Phospho-alpha-D-ribose 1-diphosphate in the cytosol. Phosphoribosylpyrophosphate Synthetase (EC 2.7.6.1), encoded by Ochrobactrum_A_rhizosphaerae_MAG_02__testmultiplegenomes.RAST.CDS.3049.
- ATP + D-ribose => ADP + H+ + alpha-D-Ribose 5-phosphate in the cytosol. Ribokinase (EC 2.7.1.15), encoded by Ochrobactrum_A_rhizosphaerae_MAG_02__testmultiplegenomes.RAST.CDS.2402 or Ochrobactrum_A_rhizosphaerae_MAG_02__testmultiplegenomes.RAST.CDS.3524 or Ochrobactrum_A_rhizosphaerae_MAG_02__testmultiplegenomes.RAST.CDS.2438 or Ochrobactrum_A_rhizosphaerae_MAG_02__testmultiplegenomes.RAST.CDS.1575.
- ATP + D-ribulose => ADP + H+ + D-ribulose 5-phosphate(2-) in the cytosol. D-Ribulokinase, encoded by Ochrobactrum_A_rhizosphaerae_MAG_02__testmultiplegenomes.RAST.CDS.2667.
- ATP + D-xylulose => ADP + H+ + D-xylulose 5-phosphate(2-) in the cytosol. Xylulokinase (EC 2.7.1.17), encoded by Ochrobactrum_A_rhizosphaerae_MAG_02__testmultiplegenomes.RAST.CDS.184 or Ochrobactrum_A_rhizosphaerae_MAG_02__testmultiplegenomes.RAST.CDS.1120 or Ochrobactrum_A_rhizosphaerae_MAG_02__testmultiplegenomes.RAST.CDS.1824.